One subsystem of bin38.mdl (vicru93/Community-scale-metabolic-modelling-in-AD), a genome-scale metabolic model of an organism or community that the file does not name: 11 reactions and 27 genes.
The model file names no subsystems; reactions are grouped by the subsystem or pathway that their identifiers have in BiGG, VMH, KEGG or MetaCyc, so a group may be only a fragment of its pathway.

reaction | equation | compartment | EC | gene rule | PMID
Succinate:CoA ligase (ADP-forming) | ATP + CoA + Succinate <-> ADP + Phosphate + Succinyl-CoA | cytosol | 6.2.1.5 | bin38.fa_assembly.RAST.CDS.244_mRNA and bin38.fa_assembly.RAST.CDS.244 and bin38.fa_assembly.RAST.CDS.243_mRNA and bin38.fa_assembly.RAST.CDS.243 | -
succinyl-CoA:enzyme N6-(dihydrolipoyl)lysine S-succinyltransferase | Succinyl-CoA + Dihydrolipoamide <-> CoA + S-Succinyldihydrolipoamide | cytosol | 2.3.1.61 | bin38.fa_assembly.RAST.CDS.1738_mRNA and bin38.fa_assembly.RAST.CDS.1738 | -
3-Carboxy-1-hydroxypropyl-ThPP:lipoamde | Lipoamide + 3-Carboxy-1-hydroxypropyl-ThPP <-> TPP + S-Succinyldihydrolipoamide | cytosol | 1.2.4.2 | bin38.fa_assembly.RAST.CDS.1739 and bin38.fa_assembly.RAST.CDS.1739_mRNA | -
2-Oxoglutarate:Thiamin diphosphate 2-oxidoreductase(decarboxylating | 2-Oxoglutarate + TPP + H+ -> CO2 + 3-Carboxy-1-hydroxypropyl-ThPP | cytosol | 1.2.4.2 | bin38.fa_assembly.RAST.CDS.1739 and bin38.fa_assembly.RAST.CDS.1739_mRNA | -
(S)-malate hydro-lyase (fumarate-forming) | L-Malate <-> H2O + Fumarate | cytosol | 4.2.1.2 | (bin38.fa_assembly.RAST.CDS.485_mRNA and bin38.fa_assembly.RAST.CDS.485) or bin38.fa_assembly.RAST.CDS.2919 or bin38.fa_assembly.RAST.CDS.2918 | -
Isocitrate:NADP+ oxidoreductase (decarboxylating) | NADP + Isocitrate <-> NADPH + H+ + Oxalosuccinate | cytosol | 1.1.1.42 | bin38.fa_assembly.RAST.CDS.2580 and bin38.fa_assembly.RAST.CDS.2580_mRNA | -
oxalosuccinate carboxy-lyase (2-oxoglutarate-forming) | H+ + Oxalosuccinate -> CO2 + 2-Oxoglutarate | cytosol | 1.1.1.42, 4.1.1.- | bin38.fa_assembly.RAST.CDS.2580 and bin38.fa_assembly.RAST.CDS.2580_mRNA | -
2-oxoglutarate:ferredoxin oxidoreductase (decarboxylating) | CoA + 2-Oxoglutarate + 2 Oxidizedferredoxin -> CO2 + H+ + Succinyl-CoA + 2 Reducedferredoxin | cytosol | 1.2.7.3 | bin38.fa_assembly.RAST.CDS.63 and bin38.fa_assembly.RAST.CDS.843 and bin38.fa_assembly.RAST.CDS.64 and bin38.fa_assembly.RAST.CDS.65 and bin38.fa_assembly.RAST.CDS.844 and bin38.fa_assembly.RAST.CDS.845 and bin38.fa_assembly.RAST.CDS.842 | -
isocitrate hydro-lyase (cis-aconitate-forming) | Isocitrate <-> H2O + cis-Aconitate | cytosol | 4.2.1.3 | bin38.fa_assembly.RAST.CDS.2865 and bin38.fa_assembly.RAST.CDS.2865_mRNA | -
citrate hydro-lyase (cis-aconitate-forming) | Citrate <-> H2O + cis-Aconitate | cytosol | 4.2.1.3, 4.2.1.4 | bin38.fa_assembly.RAST.CDS.2865 and bin38.fa_assembly.RAST.CDS.2865_mRNA | -
acetyl-CoA:oxaloacetate C-acetyltransferase (thioester-hydrolysing) | H2O + Acetyl-CoA + Oxaloacetate -> CoA + H+ + Citrate | cytosol | 2.3.3.16, 4.1.3.7, 2.3.3.3, 2.3.3.1 | bin38.fa_assembly.RAST.CDS.1775 and bin38.fa_assembly.RAST.CDS.1775_mRNA and bin38.fa_assembly.RAST.CDS.49 and bin38.fa_assembly.RAST.CDS.49_mRNA | -

Genes: bin38.fa_assembly.RAST.CDS.2580, bin38.fa_assembly.RAST.CDS.2580_mRNA, bin38.fa_assembly.RAST.CDS.1739, bin38.fa_assembly.RAST.CDS.1739_mRNA, bin38.fa_assembly.RAST.CDS.1738_mRNA, bin38.fa_assembly.RAST.CDS.1738, bin38.fa_assembly.RAST.CDS.244_mRNA, bin38.fa_assembly.RAST.CDS.244, bin38.fa_assembly.RAST.CDS.243_mRNA, bin38.fa_assembly.RAST.CDS.243, bin38.fa_assembly.RAST.CDS.485_mRNA, bin38.fa_assembly.RAST.CDS.485, bin38.fa_assembly.RAST.CDS.2919, bin38.fa_assembly.RAST.CDS.2918, bin38.fa_assembly.RAST.CDS.2865, bin38.fa_assembly.RAST.CDS.2865_mRNA, bin38.fa_assembly.RAST.CDS.1775, bin38.fa_assembly.RAST.CDS.1775_mRNA, bin38.fa_assembly.RAST.CDS.49, bin38.fa_assembly.RAST.CDS.49_mRNA, bin38.fa_assembly.RAST.CDS.63, bin38.fa_assembly.RAST.CDS.843, bin38.fa_assembly.RAST.CDS.64, bin38.fa_assembly.RAST.CDS.65, bin38.fa_assembly.RAST.CDS.844, bin38.fa_assembly.RAST.CDS.845, bin38.fa_assembly.RAST.CDS.842

Subsystem: Citrate cycle (TCA cycle)